Transport in an organism or community that the file does not name (part 33 of 103)
Subsystem of pcSecKmarx (edkerk/pcSecYeastSpecies), a genome-scale metabolic model of an organism or community that the file does not name. It holds 21455 reactions and 269 genes.
The model file names no subsystems; reactions are grouped by the subsystem or pathway that their identifiers have in BiGG, VMH, KEGG or MetaCyc, so a group may be only a fragment of its pathway.

reaction | equation | compartment | EC | gene rule | PMID
KLMA_80123_M9_ER demanosylation_s_ERAD3A_sec_Mns1p_complex | H2O[endoplasmic reticulum] + KLMA_80123_M9_misf_G1 [endoplasmic reticulum] → D-mannose [endoplasmic reticulum] + KLMA_80123_M9_misf_G2 [endoplasmic reticulum] | several | - | - | -
KLMA_80123_M9_ERNG_FL_NG_Htm1p_Pdi1P complex ER demanosylation | H2O[endoplasmic reticulum] + KLMA_80123_M9_misf_G2 [endoplasmic reticulum] → D-mannose [endoplasmic reticulum] + KLMA_80123_M9_misf_G3 [endoplasmic reticulum] | several | - | - | -
KLMA 80123 M9 cycle accumulation sec acc kar2p complex | 100 H2O[endoplasmic reticulum] + 100 ATP [endoplasmic reticulum] + KLMA_80123_M9_misf2 [endoplasmic reticulum] → 100 H+[endoplasmic reticulum] + 100 phosphate [endoplasmic reticulum] + 100 ADP [endoplasmic reticulum] + KLMA_80123_M9_misfolding_acc [endoplasmic reticulum] | several | - | - | -
KLMA_80151_ERNG_FLI_NG_Cwh41p_complex ER Glycan trimming I | 3 H2O[endoplasmic reticulum] + KLMA_80151_G3M9 [endoplasmic reticulum] → 3 D-glucose[endoplasmic reticulum] + KLMA_80151_G2M9 [endoplasmic reticulum] | several | - | - | -
KLMA_80151_ERNG_FLII_NG_Rot2p_complex ER Glycan trimming II | 3 H2O[endoplasmic reticulum] + KLMA_80151_G2M9 [endoplasmic reticulum] → 3 D-glucose[endoplasmic reticulum] + KLMA_80151_G1M9 [endoplasmic reticulum] | several | - | - | -
KLMA_80151_ERNG_FLIII_NG_Rot2p_complex ER Glycan trimming III | 3 H2O[endoplasmic reticulum] + KLMA_80151_G1M9 [endoplasmic reticulum] → 3 D-glucose[endoplasmic reticulum] + KLMA_80151_M9 [endoplasmic reticulum] | several | - | - | -
KLMA_80151_ERNG_FLIV_NG_Mns1p_complex ER demanosylation I | 3 H2O[endoplasmic reticulum] + KLMA_80151_M9 [endoplasmic reticulum] → 3 D-mannose [endoplasmic reticulum] + KLMA_80151_M8 [endoplasmic reticulum] | several | - | - | -
KLMA_80151_M8_s_COPII_normal_ERGL1A_sec_Sec12p_Sar1p_Sec23p_Sec24p_Erv29p_Bet1p_Bos1p_complex Pre budding complex forming for soluble proteins | H2O[endoplasmic reticulum] + GTP [endoplasmic reticulum] + KLMA_80151_M8 [endoplasmic reticulum] → H+[endoplasmic reticulum] + GDP [endoplasmic reticulum] + phosphate [endoplasmic reticulum] + KLMA_80151_M8_COP_coated [endoplasmic reticulum] | several | - | - | -
KLMA_80151_M8_COPII_common_ERGLA_Sec12p_Sar1p_Sec23p_Sec24p_Erv29p COPII formation | KLMA_80151_M8_COP_coated [endoplasmic reticulum] → KLMA 80151 M8 COP coated [cytoplasm] | several | - | - | -
KLMA_80151_M8_COPII_common_ERGLA_Ypt1p_Uso1p_bug1p_Bet3p_Bet5p_Trs20p_Trs23p_Trs31p_Trs33p COPII fusion | H2O [cytoplasm] + GTP [cytoplasm] + KLMA 80151 M8 COP coated [cytoplasm] → H+ [cytoplasm] + phosphate [cytoplasm] + GDP [cytoplasm] + KLMA 80151 M8[Golgi] [Golgi] | several | - | - | -
KLMA 80151 M9 ERAD misfold sec Kar2p complex | 14 H2O[endoplasmic reticulum] + 14 ATP [endoplasmic reticulum] + KLMA_80151_M9 [endoplasmic reticulum] → 14 H+[endoplasmic reticulum] + 14 phosphate [endoplasmic reticulum] + 14 ADP [endoplasmic reticulum] + KLMA_80151_M9_misf [endoplasmic reticulum] | several | - | - | -
KLMA_70218_GPI_the luminal part of the protein is attached to a GPI anchor via a phosphoethanolaminethe luminal part of the protein is attached to a GPI anchor via a phosphoethanolamine_GPIR_complex | 6-O-2-O-((2-aminoethyl)phosphoryl)-alpha-D-mannosyl-(1-2)-{alpha-D-mannosyl-2-O-((2-aminoethyl)phosphoryl)-(1-2)-alpha-D-mannosyl-(1-6)-2-O-((2-aminoethyl)phosphoryl)-alpha-D-mannosyl-(1-4)-alpha-D-glucosaminyl}-O-acyl-1-phosphatidyl-1D-myo-inositol [endoplasmic reticulum] + KLMA_70218 [endoplasmic reticulum] → H2O[endoplasmic reticulum] + KLMA_70218_GPI_G1 [endoplasmic reticulum] | several | - | - | -
KLMA_70218_GPI_removes the acyl chain from the inositol_Bst1p | KLMA_70218_GPI_G1 [endoplasmic reticulum] → palmitate [endoplasmic reticulum membrane] + KLMA_70218_GPI_G2 [endoplasmic reticulum] | several | - | - | -
KLMA_80151_M9_ER demanosylation_s_ERAD3A_sec_Mns1p_complex | 3 H2O[endoplasmic reticulum] + KLMA_80151_M9_misf_G1 [endoplasmic reticulum] → 3 D-mannose [endoplasmic reticulum] + KLMA_80151_M9_misf_G2 [endoplasmic reticulum] | several | - | - | -
KLMA_80151_M9_ERNG_FL_NG_Htm1p_Pdi1P complex ER demanosylation | 3 H2O[endoplasmic reticulum] + KLMA_80151_M9_misf_G2 [endoplasmic reticulum] → 3 D-mannose [endoplasmic reticulum] + KLMA_80151_M9_misf_G3 [endoplasmic reticulum] | several | - | - | -
KLMA 80151 M9 cycle accumulation sec acc kar2p complex | 140 H2O[endoplasmic reticulum] + 140 ATP [endoplasmic reticulum] + KLMA_80151_M9_misf2 [endoplasmic reticulum] → 140 H+[endoplasmic reticulum] + 140 phosphate [endoplasmic reticulum] + 140 ADP [endoplasmic reticulum] + KLMA_80151_M9_misfolding_acc [endoplasmic reticulum] | several | - | - | -
KLMA 80174 ERAD misfold sec Kar2p complex | 14 H2O[endoplasmic reticulum] + 14 ATP [endoplasmic reticulum] + KLMA_80174 [endoplasmic reticulum] → 14 H+[endoplasmic reticulum] + 14 phosphate [endoplasmic reticulum] + 14 ADP [endoplasmic reticulum] + KLMA_80174_misf [endoplasmic reticulum] | several | - | - | -
KLMA 80174 cycle accumulation sec acc kar2p complex | 140 H2O[endoplasmic reticulum] + 140 ATP [endoplasmic reticulum] + KLMA_80174_misf2 [endoplasmic reticulum] → 140 H+[endoplasmic reticulum] + 140 phosphate [endoplasmic reticulum] + 140 ADP [endoplasmic reticulum] + KLMA_80174_misfolding_acc [endoplasmic reticulum] | several | - | - | -
KLMA_80174_COPII_TransM_ERGL1B_sec_Sec12p_Sar1p_Sec23p_Sec24p_Bet1p_Bos1p_complex Pre budding complex forming for soluble proteins | H2O[endoplasmic reticulum] + GTP [endoplasmic reticulum] + KLMA_80174 [endoplasmic reticulum] → H+[endoplasmic reticulum] + GDP [endoplasmic reticulum] + phosphate [endoplasmic reticulum] + KLMA_80174_COP_coated [endoplasmic reticulum] | several | - | - | -
KLMA_80174_COPII_common_ERGLA_Sec12p_Sar1p_Sec23p_Sec24p_Erv29p COPII formation | KLMA_80174_COP_coated [endoplasmic reticulum] → KLMA 80174 COP coated [cytoplasm] | several | - | - | -
KLMA_80174_COPII_common_ERGLA_Ypt1p_Uso1p_bug1p_Bet3p_Bet5p_Trs20p_Trs23p_Trs31p_Trs33p COPII fusion | H2O [cytoplasm] + GTP [cytoplasm] + KLMA 80174 COP coated [cytoplasm] → H+ [cytoplasm] + phosphate [cytoplasm] + GDP [cytoplasm] + KLMA_80174[Golgi] [Golgi] | several | - | - | -
KLMA 80179 ERAD misfold sec Kar2p complex | 13 H2O[endoplasmic reticulum] + 13 ATP [endoplasmic reticulum] + KLMA_80179 [endoplasmic reticulum] → 13 H+[endoplasmic reticulum] + 13 phosphate [endoplasmic reticulum] + 13 ADP [endoplasmic reticulum] + KLMA_80179_misf [endoplasmic reticulum] | several | - | - | -
KLMA 80179 cycle accumulation sec acc kar2p complex | 130 H2O[endoplasmic reticulum] + 130 ATP [endoplasmic reticulum] + KLMA_80179_misf2 [endoplasmic reticulum] → 130 H+[endoplasmic reticulum] + 130 phosphate [endoplasmic reticulum] + 130 ADP [endoplasmic reticulum] + KLMA_80179_misfolding_acc [endoplasmic reticulum] | several | - | - | -
KLMA_80179_COPII_TransM_ERGL1B_sec_Sec12p_Sar1p_Sec23p_Sec24p_Bet1p_Bos1p_complex Pre budding complex forming for soluble proteins | H2O[endoplasmic reticulum] + GTP [endoplasmic reticulum] + KLMA_80179 [endoplasmic reticulum] → H+[endoplasmic reticulum] + GDP [endoplasmic reticulum] + phosphate [endoplasmic reticulum] + KLMA_80179_COP_coated [endoplasmic reticulum] | several | - | - | -
KLMA_80179_COPII_common_ERGLA_Sec12p_Sar1p_Sec23p_Sec24p_Erv29p COPII formation | KLMA_80179_COP_coated [endoplasmic reticulum] → KLMA 80179 COP coated [cytoplasm] | several | - | - | -
KLMA_80179_COPII_common_ERGLA_Ypt1p_Uso1p_bug1p_Bet3p_Bet5p_Trs20p_Trs23p_Trs31p_Trs33p COPII fusion | H2O [cytoplasm] + GTP [cytoplasm] + KLMA 80179 COP coated [cytoplasm] → H+ [cytoplasm] + phosphate [cytoplasm] + GDP [cytoplasm] + KLMA_80179[Golgi] [Golgi] | several | - | - | -
KLMA 80185 ERAD misfold sec Kar2p complex | 8 H2O[endoplasmic reticulum] + 8 ATP [endoplasmic reticulum] + KLMA_80185 [endoplasmic reticulum] → 8 H+[endoplasmic reticulum] + 8 phosphate [endoplasmic reticulum] + 8 ADP [endoplasmic reticulum] + KLMA_80185_misf [endoplasmic reticulum] | several | - | - | -
KLMA 80185 cycle accumulation sec acc kar2p complex | 80 H2O[endoplasmic reticulum] + 80 ATP [endoplasmic reticulum] + KLMA_80185_misf2 [endoplasmic reticulum] → 80 H+[endoplasmic reticulum] + 80 phosphate [endoplasmic reticulum] + 80 ADP [endoplasmic reticulum] + KLMA_80185_misfolding_acc [endoplasmic reticulum] | several | - | - | -
KLMA_80185_s_COPII_normal_ERGL1A_sec_Sec12p_Sar1p_Sec23p_Sec24p_Erv29p_Bet1p_Bos1p_complex Pre budding complex forming for soluble proteins | H2O[endoplasmic reticulum] + GTP [endoplasmic reticulum] + KLMA_80185 [endoplasmic reticulum] → H+[endoplasmic reticulum] + GDP [endoplasmic reticulum] + phosphate [endoplasmic reticulum] + KLMA_80185_COP_coated [endoplasmic reticulum] | several | - | - | -
KLMA_80185_COPII_common_ERGLA_Sec12p_Sar1p_Sec23p_Sec24p_Erv29p COPII formation | KLMA_80185_COP_coated [endoplasmic reticulum] → KLMA 80185 COP coated [cytoplasm] | several | - | - | -
KLMA_80185_COPII_common_ERGLA_Ypt1p_Uso1p_bug1p_Bet3p_Bet5p_Trs20p_Trs23p_Trs31p_Trs33p COPII fusion | H2O [cytoplasm] + GTP [cytoplasm] + KLMA 80185 COP coated [cytoplasm] → H+ [cytoplasm] + phosphate [cytoplasm] + GDP [cytoplasm] + KLMA_80185[Golgi] [Golgi] | several | - | - | -
KLMA_80197_ERNG_FLI_NG_Cwh41p_complex ER Glycan trimming I | 9 H2O[endoplasmic reticulum] + KLMA_80197_G3M9 [endoplasmic reticulum] → 9 D-glucose[endoplasmic reticulum] + KLMA_80197_G2M9 [endoplasmic reticulum] | several | - | - | -
KLMA_80197_ERNG_FLII_NG_Rot2p_complex ER Glycan trimming II | 9 H2O[endoplasmic reticulum] + KLMA_80197_G2M9 [endoplasmic reticulum] → 9 D-glucose[endoplasmic reticulum] + KLMA_80197_G1M9 [endoplasmic reticulum] | several | - | - | -
KLMA_80197_ERNG_FLIII_NG_Rot2p_complex ER Glycan trimming III | 9 H2O[endoplasmic reticulum] + KLMA_80197_G1M9 [endoplasmic reticulum] → 9 D-glucose[endoplasmic reticulum] + KLMA_80197_M9 [endoplasmic reticulum] | several | - | - | -
KLMA_80197_ERNG_FLIV_NG_Mns1p_complex ER demanosylation I | 9 H2O[endoplasmic reticulum] + KLMA_80197_M9 [endoplasmic reticulum] → 9 D-mannose [endoplasmic reticulum] + KLMA_80197_M8 [endoplasmic reticulum] | several | - | - | -
KLMA_80197_M8_COPII_TransM_ERGL1B_sec_Sec12p_Sar1p_Sec23p_Sec24p_Bet1p_Bos1p_complex Pre budding complex forming for soluble proteins | H2O[endoplasmic reticulum] + GTP [endoplasmic reticulum] + KLMA_80197_M8 [endoplasmic reticulum] → H+[endoplasmic reticulum] + GDP [endoplasmic reticulum] + phosphate [endoplasmic reticulum] + KLMA_80197_M8_COP_coated [endoplasmic reticulum] | several | - | - | -
KLMA_80197_M8_COPII_common_ERGLA_Sec12p_Sar1p_Sec23p_Sec24p_Erv29p COPII formation | KLMA_80197_M8_COP_coated [endoplasmic reticulum] → KLMA 80197 M8 COP coated [cytoplasm] | several | - | - | -
KLMA_80197_M8_COPII_common_ERGLA_Ypt1p_Uso1p_bug1p_Bet3p_Bet5p_Trs20p_Trs23p_Trs31p_Trs33p COPII fusion | H2O [cytoplasm] + GTP [cytoplasm] + KLMA 80197 M8 COP coated [cytoplasm] → H+ [cytoplasm] + phosphate [cytoplasm] + GDP [cytoplasm] + KLMA 80197 M8[Golgi] [Golgi] | several | - | - | -
KLMA 80197 M9 ERAD misfold sec Kar2p complex | 44 H2O[endoplasmic reticulum] + 44 ATP [endoplasmic reticulum] + KLMA_80197_M9 [endoplasmic reticulum] → 44 H+[endoplasmic reticulum] + 44 phosphate [endoplasmic reticulum] + 44 ADP [endoplasmic reticulum] + KLMA_80197_M9_misf [endoplasmic reticulum] | several | - | - | -
KLMA_80197_M9_ER demanosylation_s_ERAD3A_sec_Mns1p_complex | 9 H2O[endoplasmic reticulum] + KLMA_80197_M9_misf_G1 [endoplasmic reticulum] → 9 D-mannose [endoplasmic reticulum] + KLMA_80197_M9_misf_G2 [endoplasmic reticulum] | several | - | - | -
KLMA_80197_M9_ERNG_FL_NG_Htm1p_Pdi1P complex ER demanosylation | 9 H2O[endoplasmic reticulum] + KLMA_80197_M9_misf_G2 [endoplasmic reticulum] → 9 D-mannose [endoplasmic reticulum] + KLMA_80197_M9_misf_G3 [endoplasmic reticulum] | several | - | - | -
KLMA 80197 M9 cycle accumulation sec acc kar2p complex | 440 H2O[endoplasmic reticulum] + 440 ATP [endoplasmic reticulum] + KLMA_80197_M9_misf2 [endoplasmic reticulum] → 440 H+[endoplasmic reticulum] + 440 phosphate [endoplasmic reticulum] + 440 ADP [endoplasmic reticulum] + KLMA_80197_M9_misfolding_acc [endoplasmic reticulum] | several | - | - | -
KLMA 80204 ERAD misfold sec Kar2p complex | 9 H2O[endoplasmic reticulum] + 9 ATP [endoplasmic reticulum] + KLMA_80204 [endoplasmic reticulum] → 9 H+[endoplasmic reticulum] + 9 phosphate [endoplasmic reticulum] + 9 ADP [endoplasmic reticulum] + KLMA_80204_misf [endoplasmic reticulum] | several | - | - | -
KLMA 80204 cycle accumulation sec acc kar2p complex | 90 H2O[endoplasmic reticulum] + 90 ATP [endoplasmic reticulum] + KLMA_80204_misf2 [endoplasmic reticulum] → 90 H+[endoplasmic reticulum] + 90 phosphate [endoplasmic reticulum] + 90 ADP [endoplasmic reticulum] + KLMA_80204_misfolding_acc [endoplasmic reticulum] | several | - | - | -
KLMA_80204_COPII_TransM_ERGL1B_sec_Sec12p_Sar1p_Sec23p_Sec24p_Bet1p_Bos1p_complex Pre budding complex forming for soluble proteins | H2O[endoplasmic reticulum] + GTP [endoplasmic reticulum] + KLMA_80204 [endoplasmic reticulum] → H+[endoplasmic reticulum] + GDP [endoplasmic reticulum] + phosphate [endoplasmic reticulum] + KLMA_80204_COP_coated [endoplasmic reticulum] | several | - | - | -
KLMA_80204_COPII_common_ERGLA_Sec12p_Sar1p_Sec23p_Sec24p_Erv29p COPII formation | KLMA_80204_COP_coated [endoplasmic reticulum] → KLMA 80204 COP coated [cytoplasm] | several | - | - | -
KLMA_80204_COPII_common_ERGLA_Ypt1p_Uso1p_bug1p_Bet3p_Bet5p_Trs20p_Trs23p_Trs31p_Trs33p COPII fusion | H2O [cytoplasm] + GTP [cytoplasm] + KLMA 80204 COP coated [cytoplasm] → H+ [cytoplasm] + phosphate [cytoplasm] + GDP [cytoplasm] + KLMA_80204[Golgi] [Golgi] | several | - | - | -
KLMA 80208 ERAD misfold sec Kar2p complex | 14 H2O[endoplasmic reticulum] + 14 ATP [endoplasmic reticulum] + KLMA_80208 [endoplasmic reticulum] → 14 H+[endoplasmic reticulum] + 14 phosphate [endoplasmic reticulum] + 14 ADP [endoplasmic reticulum] + KLMA_80208_misf [endoplasmic reticulum] | several | - | - | -
KLMA 80208 cycle accumulation sec acc kar2p complex | 140 H2O[endoplasmic reticulum] + 140 ATP [endoplasmic reticulum] + KLMA_80208_misf2 [endoplasmic reticulum] → 140 H+[endoplasmic reticulum] + 140 phosphate [endoplasmic reticulum] + 140 ADP [endoplasmic reticulum] + KLMA_80208_misfolding_acc [endoplasmic reticulum] | several | - | - | -
KLMA_80208_s_COPII_normal_ERGL1A_sec_Sec12p_Sar1p_Sec23p_Sec24p_Erv29p_Bet1p_Bos1p_complex Pre budding complex forming for soluble proteins | H2O[endoplasmic reticulum] + GTP [endoplasmic reticulum] + KLMA_80208 [endoplasmic reticulum] → H+[endoplasmic reticulum] + GDP [endoplasmic reticulum] + phosphate [endoplasmic reticulum] + KLMA_80208_COP_coated [endoplasmic reticulum] | several | - | - | -
KLMA_80208_COPII_common_ERGLA_Sec12p_Sar1p_Sec23p_Sec24p_Erv29p COPII formation | KLMA_80208_COP_coated [endoplasmic reticulum] → KLMA 80208 COP coated [cytoplasm] | several | - | - | -
KLMA_80208_COPII_common_ERGLA_Ypt1p_Uso1p_bug1p_Bet3p_Bet5p_Trs20p_Trs23p_Trs31p_Trs33p COPII fusion | H2O [cytoplasm] + GTP [cytoplasm] + KLMA 80208 COP coated [cytoplasm] → H+ [cytoplasm] + phosphate [cytoplasm] + GDP [cytoplasm] + KLMA_80208[Golgi] [Golgi] | several | - | - | -
KLMA 80225 OG M1 ERAD misfold sec Kar2p complex | 14 H2O[endoplasmic reticulum] + 14 ATP [endoplasmic reticulum] + KLMA_80225_OG_M1 [endoplasmic reticulum] → 14 H+[endoplasmic reticulum] + 14 phosphate [endoplasmic reticulum] + 14 ADP [endoplasmic reticulum] + KLMA_80225_OG_M1_misf [endoplasmic reticulum] | several | - | - | -
KLMA 80225 OG M1 cycle accumulation sec acc kar2p complex | 140 H2O[endoplasmic reticulum] + 140 ATP [endoplasmic reticulum] + KLMA_80225_OG_M1_misf2 [endoplasmic reticulum] → 140 H+[endoplasmic reticulum] + 140 phosphate [endoplasmic reticulum] + 140 ADP [endoplasmic reticulum] + KLMA_80225_OG_M1_misfolding_acc [endoplasmic reticulum] | several | - | - | -
KLMA_80225_OG_M1_s_COPII_normal_ERGL1A_sec_Sec12p_Sar1p_Sec23p_Sec24p_Erv29p_Bet1p_Bos1p_complex Pre budding complex forming for soluble proteins | H2O[endoplasmic reticulum] + GTP [endoplasmic reticulum] + KLMA_80225_OG_M1 [endoplasmic reticulum] → H+[endoplasmic reticulum] + GDP [endoplasmic reticulum] + phosphate [endoplasmic reticulum] + KLMA_80225_OG_M1_COP_coated [endoplasmic reticulum] | several | - | - | -
KLMA_80225_OG_M1_COPII_common_ERGLA_Sec12p_Sar1p_Sec23p_Sec24p_Erv29p COPII formation | KLMA_80225_OG_M1_COP_coated [endoplasmic reticulum] → KLMA 80225 OG M1 COP coated [cytoplasm] | several | - | - | -
KLMA_80225_OG_M1_COPII_common_ERGLA_Ypt1p_Uso1p_bug1p_Bet3p_Bet5p_Trs20p_Trs23p_Trs31p_Trs33p COPII fusion | H2O [cytoplasm] + GTP [cytoplasm] + KLMA 80225 OG M1 COP coated [cytoplasm] → H+ [cytoplasm] + phosphate [cytoplasm] + GDP [cytoplasm] + KLMA 80225 OG M1[Golgi] [Golgi] | several | - | - | -
KLMA_80229_ERNG_FLI_NG_Cwh41p_complex ER Glycan trimming I | H2O[endoplasmic reticulum] + KLMA_80229_G3M9 [endoplasmic reticulum] → D-glucose[endoplasmic reticulum] + KLMA_80229_G2M9 [endoplasmic reticulum] | several | - | - | -
KLMA_80229_ERNG_FLII_NG_Rot2p_complex ER Glycan trimming II | H2O[endoplasmic reticulum] + KLMA_80229_G2M9 [endoplasmic reticulum] → D-glucose[endoplasmic reticulum] + KLMA_80229_G1M9 [endoplasmic reticulum] | several | - | - | -
KLMA_80229_ERNG_FLIII_NG_Rot2p_complex ER Glycan trimming III | H2O[endoplasmic reticulum] + KLMA_80229_G1M9 [endoplasmic reticulum] → D-glucose[endoplasmic reticulum] + KLMA_80229_M9 [endoplasmic reticulum] | several | - | - | -
KLMA_80229_ERNG_FLIV_NG_Mns1p_complex ER demanosylation I | H2O[endoplasmic reticulum] + KLMA_80229_M9 [endoplasmic reticulum] → D-mannose [endoplasmic reticulum] + KLMA_80229_M8 [endoplasmic reticulum] | several | - | - | -
KLMA_80229_M8_COPII_TransM_ERGL1B_sec_Sec12p_Sar1p_Sec23p_Sec24p_Bet1p_Bos1p_complex Pre budding complex forming for soluble proteins | H2O[endoplasmic reticulum] + GTP [endoplasmic reticulum] + KLMA_80229_M8 [endoplasmic reticulum] → H+[endoplasmic reticulum] + GDP [endoplasmic reticulum] + phosphate [endoplasmic reticulum] + KLMA_80229_M8_COP_coated [endoplasmic reticulum] | several | - | - | -
KLMA_80229_M8_COPII_common_ERGLA_Sec12p_Sar1p_Sec23p_Sec24p_Erv29p COPII formation | KLMA_80229_M8_COP_coated [endoplasmic reticulum] → KLMA 80229 M8 COP coated [cytoplasm] | several | - | - | -
KLMA_80229_M8_COPII_common_ERGLA_Ypt1p_Uso1p_bug1p_Bet3p_Bet5p_Trs20p_Trs23p_Trs31p_Trs33p COPII fusion | H2O [cytoplasm] + GTP [cytoplasm] + KLMA 80229 M8 COP coated [cytoplasm] → H+ [cytoplasm] + phosphate [cytoplasm] + GDP [cytoplasm] + KLMA 80229 M8[Golgi] [Golgi] | several | - | - | -
KLMA 80229 M9 ERAD misfold sec Kar2p complex | 3 H2O[endoplasmic reticulum] + 3 ATP [endoplasmic reticulum] + KLMA_80229_M9 [endoplasmic reticulum] → 3 H+[endoplasmic reticulum] + 3 phosphate [endoplasmic reticulum] + 3 ADP [endoplasmic reticulum] + KLMA_80229_M9_misf [endoplasmic reticulum] | several | - | - | -
KLMA_80229_M9_ER demanosylation_s_ERAD3A_sec_Mns1p_complex | H2O[endoplasmic reticulum] + KLMA_80229_M9_misf_G1 [endoplasmic reticulum] → D-mannose [endoplasmic reticulum] + KLMA_80229_M9_misf_G2 [endoplasmic reticulum] | several | - | - | -
KLMA_80229_M9_ERNG_FL_NG_Htm1p_Pdi1P complex ER demanosylation | H2O[endoplasmic reticulum] + KLMA_80229_M9_misf_G2 [endoplasmic reticulum] → D-mannose [endoplasmic reticulum] + KLMA_80229_M9_misf_G3 [endoplasmic reticulum] | several | - | - | -
KLMA 80229 M9 cycle accumulation sec acc kar2p complex | 30 H2O[endoplasmic reticulum] + 30 ATP [endoplasmic reticulum] + KLMA_80229_M9_misf2 [endoplasmic reticulum] → 30 H+[endoplasmic reticulum] + 30 phosphate [endoplasmic reticulum] + 30 ADP [endoplasmic reticulum] + KLMA_80229_M9_misfolding_acc [endoplasmic reticulum] | several | - | - | -
KLMA_80235_GPI_removal of the unsaturated acyl chain at the sn-2 position of diacylglycerol to form lyso-GPI_Per1p | H2O[endoplasmic reticulum] + KLMA_80235_GPI_G2 [endoplasmic reticulum] → oleate [endoplasmic reticulum] + KLMA_80235_GPI_G3 [endoplasmic reticulum] | several | - | - | -
KLMA 80235 GPI G6 GPImisfoldII | H2O[endoplasmic reticulum] + KLMA_80235_GPI_G6_misf_G3 [endoplasmic reticulum] → 6-O-2-O-alpha-D-mannosyl-(1-2)-{alpha-D-mannosyl-2-O-((2-aminoethyl)phosphoryl)-(1-2)-alpha-D-mannosyl-(1-6)-2-O-((2-aminoethyl)phosphoryl)-alpha-D-mannosyl-(1-4)-alpha-D-glucosaminyl}-O-inositol-P-ceramide C (C26) [endoplasmic reticulum] + KLMA_80235_GPI_G6_misf_G4 [endoplasmic reticulum] | several | - | - | -
KLMA 80235 GPI G6 cycle accumulation sec acc kar2p complex | 70 H2O[endoplasmic reticulum] + 70 ATP [endoplasmic reticulum] + KLMA_80235_GPI_G6_misf2 [endoplasmic reticulum] → 70 H+[endoplasmic reticulum] + 70 phosphate [endoplasmic reticulum] + 70 ADP [endoplasmic reticulum] + KLMA_80235_GPI_G6_misfolding_acc [endoplasmic reticulum] | several | - | - | -
KLMA 80238 ERAD misfold sec Kar2p complex | 7 H2O[endoplasmic reticulum] + 7 ATP [endoplasmic reticulum] + KLMA_80238 [endoplasmic reticulum] → 7 H+[endoplasmic reticulum] + 7 phosphate [endoplasmic reticulum] + 7 ADP [endoplasmic reticulum] + KLMA_80238_misf [endoplasmic reticulum] | several | - | - | -
KLMA 80238 cycle accumulation sec acc kar2p complex | 70 H2O[endoplasmic reticulum] + 70 ATP [endoplasmic reticulum] + KLMA_80238_misf2 [endoplasmic reticulum] → 70 H+[endoplasmic reticulum] + 70 phosphate [endoplasmic reticulum] + 70 ADP [endoplasmic reticulum] + KLMA_80238_misfolding_acc [endoplasmic reticulum] | several | - | - | -
KLMA_80238_s_COPII_normal_ERGL1A_sec_Sec12p_Sar1p_Sec23p_Sec24p_Erv29p_Bet1p_Bos1p_complex Pre budding complex forming for soluble proteins | H2O[endoplasmic reticulum] + GTP [endoplasmic reticulum] + KLMA_80238 [endoplasmic reticulum] → H+[endoplasmic reticulum] + GDP [endoplasmic reticulum] + phosphate [endoplasmic reticulum] + KLMA_80238_COP_coated [endoplasmic reticulum] | several | - | - | -
KLMA_80238_COPII_common_ERGLA_Sec12p_Sar1p_Sec23p_Sec24p_Erv29p COPII formation | KLMA_80238_COP_coated [endoplasmic reticulum] → KLMA 80238 COP coated [cytoplasm] | several | - | - | -
KLMA_80238_COPII_common_ERGLA_Ypt1p_Uso1p_bug1p_Bet3p_Bet5p_Trs20p_Trs23p_Trs31p_Trs33p COPII fusion | H2O [cytoplasm] + GTP [cytoplasm] + KLMA 80238 COP coated [cytoplasm] → H+ [cytoplasm] + phosphate [cytoplasm] + GDP [cytoplasm] + KLMA_80238[Golgi] [Golgi] | several | - | - | -
KLMA 80273 ERAD misfold sec Kar2p complex | 14 H2O[endoplasmic reticulum] + 14 ATP [endoplasmic reticulum] + KLMA_80273 [endoplasmic reticulum] → 14 H+[endoplasmic reticulum] + 14 phosphate [endoplasmic reticulum] + 14 ADP [endoplasmic reticulum] + KLMA_80273_misf [endoplasmic reticulum] | several | - | - | -
KLMA 80273 cycle accumulation sec acc kar2p complex | 140 H2O[endoplasmic reticulum] + 140 ATP [endoplasmic reticulum] + KLMA_80273_misf2 [endoplasmic reticulum] → 140 H+[endoplasmic reticulum] + 140 phosphate [endoplasmic reticulum] + 140 ADP [endoplasmic reticulum] + KLMA_80273_misfolding_acc [endoplasmic reticulum] | several | - | - | -
KLMA_80273_COPII_TransM_ERGL1B_sec_Sec12p_Sar1p_Sec23p_Sec24p_Bet1p_Bos1p_complex Pre budding complex forming for soluble proteins | H2O[endoplasmic reticulum] + GTP [endoplasmic reticulum] + KLMA_80273 [endoplasmic reticulum] → H+[endoplasmic reticulum] + GDP [endoplasmic reticulum] + phosphate [endoplasmic reticulum] + KLMA_80273_COP_coated [endoplasmic reticulum] | several | - | - | -
KLMA_80273_COPII_common_ERGLA_Sec12p_Sar1p_Sec23p_Sec24p_Erv29p COPII formation | KLMA_80273_COP_coated [endoplasmic reticulum] → KLMA 80273 COP coated [cytoplasm] | several | - | - | -
KLMA_80273_COPII_common_ERGLA_Ypt1p_Uso1p_bug1p_Bet3p_Bet5p_Trs20p_Trs23p_Trs31p_Trs33p COPII fusion | H2O [cytoplasm] + GTP [cytoplasm] + KLMA 80273 COP coated [cytoplasm] → H+ [cytoplasm] + phosphate [cytoplasm] + GDP [cytoplasm] + KLMA_80273[Golgi] [Golgi] | several | - | - | -
KLMA_80276_ERNG_FLI_NG_Cwh41p_complex ER Glycan trimming I | 3 H2O[endoplasmic reticulum] + KLMA_80276_G3M9 [endoplasmic reticulum] → 3 D-glucose[endoplasmic reticulum] + KLMA_80276_G2M9 [endoplasmic reticulum] | several | - | - | -
KLMA_80276_ERNG_FLII_NG_Rot2p_complex ER Glycan trimming II | 3 H2O[endoplasmic reticulum] + KLMA_80276_G2M9 [endoplasmic reticulum] → 3 D-glucose[endoplasmic reticulum] + KLMA_80276_G1M9 [endoplasmic reticulum] | several | - | - | -
KLMA_80276_ERNG_FLIII_NG_Rot2p_complex ER Glycan trimming III | 3 H2O[endoplasmic reticulum] + KLMA_80276_G1M9 [endoplasmic reticulum] → 3 D-glucose[endoplasmic reticulum] + KLMA_80276_M9 [endoplasmic reticulum] | several | - | - | -
KLMA_80276_ERNG_FLIV_NG_Mns1p_complex ER demanosylation I | 3 H2O[endoplasmic reticulum] + KLMA_80276_M9 [endoplasmic reticulum] → 3 D-mannose [endoplasmic reticulum] + KLMA_80276_M8 [endoplasmic reticulum] | several | - | - | -
KLMA_80276_M8_COPII_TransM_ERGL1B_sec_Sec12p_Sar1p_Sec23p_Sec24p_Bet1p_Bos1p_complex Pre budding complex forming for soluble proteins | H2O[endoplasmic reticulum] + GTP [endoplasmic reticulum] + KLMA_80276_M8 [endoplasmic reticulum] → H+[endoplasmic reticulum] + GDP [endoplasmic reticulum] + phosphate [endoplasmic reticulum] + KLMA_80276_M8_COP_coated [endoplasmic reticulum] | several | - | - | -
KLMA_80276_M8_COPII_common_ERGLA_Sec12p_Sar1p_Sec23p_Sec24p_Erv29p COPII formation | KLMA_80276_M8_COP_coated [endoplasmic reticulum] → KLMA 80276 M8 COP coated [cytoplasm] | several | - | - | -
KLMA_80276_M8_COPII_common_ERGLA_Ypt1p_Uso1p_bug1p_Bet3p_Bet5p_Trs20p_Trs23p_Trs31p_Trs33p COPII fusion | H2O [cytoplasm] + GTP [cytoplasm] + KLMA 80276 M8 COP coated [cytoplasm] → H+ [cytoplasm] + phosphate [cytoplasm] + GDP [cytoplasm] + KLMA 80276 M8[Golgi] [Golgi] | several | - | - | -
KLMA 80276 M9 ERAD misfold sec Kar2p complex | 11 H2O[endoplasmic reticulum] + 11 ATP [endoplasmic reticulum] + KLMA_80276_M9 [endoplasmic reticulum] → 11 H+[endoplasmic reticulum] + 11 phosphate [endoplasmic reticulum] + 11 ADP [endoplasmic reticulum] + KLMA_80276_M9_misf [endoplasmic reticulum] | several | - | - | -
KLMA_80122_GPI_the luminal part of the protein is attached to a GPI anchor via a phosphoethanolaminethe luminal part of the protein is attached to a GPI anchor via a phosphoethanolamine_GPIR_complex | 6-O-2-O-((2-aminoethyl)phosphoryl)-alpha-D-mannosyl-(1-2)-{alpha-D-mannosyl-2-O-((2-aminoethyl)phosphoryl)-(1-2)-alpha-D-mannosyl-(1-6)-2-O-((2-aminoethyl)phosphoryl)-alpha-D-mannosyl-(1-4)-alpha-D-glucosaminyl}-O-acyl-1-phosphatidyl-1D-myo-inositol [endoplasmic reticulum] + KLMA_80122 [endoplasmic reticulum] → H2O[endoplasmic reticulum] + KLMA_80122_GPI_G1 [endoplasmic reticulum] | several | - | - | -
KLMA_80122_GPI_removes the acyl chain from the inositol_Bst1p | KLMA_80122_GPI_G1 [endoplasmic reticulum] → palmitate [endoplasmic reticulum membrane] + KLMA_80122_GPI_G2 [endoplasmic reticulum] | several | - | - | -
KLMA_80276_M9_ER demanosylation_s_ERAD3A_sec_Mns1p_complex | 3 H2O[endoplasmic reticulum] + KLMA_80276_M9_misf_G1 [endoplasmic reticulum] → 3 D-mannose [endoplasmic reticulum] + KLMA_80276_M9_misf_G2 [endoplasmic reticulum] | several | - | - | -
KLMA_80276_M9_ERNG_FL_NG_Htm1p_Pdi1P complex ER demanosylation | 3 H2O[endoplasmic reticulum] + KLMA_80276_M9_misf_G2 [endoplasmic reticulum] → 3 D-mannose [endoplasmic reticulum] + KLMA_80276_M9_misf_G3 [endoplasmic reticulum] | several | - | - | -
KLMA 80276 M9 cycle accumulation sec acc kar2p complex | 110 H2O[endoplasmic reticulum] + 110 ATP [endoplasmic reticulum] + KLMA_80276_M9_misf2 [endoplasmic reticulum] → 110 H+[endoplasmic reticulum] + 110 phosphate [endoplasmic reticulum] + 110 ADP [endoplasmic reticulum] + KLMA_80276_M9_misfolding_acc [endoplasmic reticulum] | several | - | - | -
KLMA_80292_ERNG_FLI_NG_Cwh41p_complex ER Glycan trimming I | H2O[endoplasmic reticulum] + KLMA_80292_G3M9 [endoplasmic reticulum] → D-glucose[endoplasmic reticulum] + KLMA_80292_G2M9 [endoplasmic reticulum] | several | - | - | -
KLMA_80292_ERNG_FLII_NG_Rot2p_complex ER Glycan trimming II | H2O[endoplasmic reticulum] + KLMA_80292_G2M9 [endoplasmic reticulum] → D-glucose[endoplasmic reticulum] + KLMA_80292_G1M9 [endoplasmic reticulum] | several | - | - | -
KLMA_80292_ERNG_FLIII_NG_Rot2p_complex ER Glycan trimming III | H2O[endoplasmic reticulum] + KLMA_80292_G1M9 [endoplasmic reticulum] → D-glucose[endoplasmic reticulum] + KLMA_80292_M9 [endoplasmic reticulum] | several | - | - | -
KLMA_80292_ERNG_FLIV_NG_Mns1p_complex ER demanosylation I | H2O[endoplasmic reticulum] + KLMA_80292_M9 [endoplasmic reticulum] → D-mannose [endoplasmic reticulum] + KLMA_80292_M8 [endoplasmic reticulum] | several | - | - | -
KLMA_80292_M8_COPII_TransM_ERGL1B_sec_Sec12p_Sar1p_Sec23p_Sec24p_Bet1p_Bos1p_complex Pre budding complex forming for soluble proteins | H2O[endoplasmic reticulum] + GTP [endoplasmic reticulum] + KLMA_80292_M8 [endoplasmic reticulum] → H+[endoplasmic reticulum] + GDP [endoplasmic reticulum] + phosphate [endoplasmic reticulum] + KLMA_80292_M8_COP_coated [endoplasmic reticulum] | several | - | - | -
KLMA_80292_M8_COPII_common_ERGLA_Sec12p_Sar1p_Sec23p_Sec24p_Erv29p COPII formation | KLMA_80292_M8_COP_coated [endoplasmic reticulum] → KLMA 80292 M8 COP coated [cytoplasm] | several | - | - | -
KLMA_80292_M8_COPII_common_ERGLA_Ypt1p_Uso1p_bug1p_Bet3p_Bet5p_Trs20p_Trs23p_Trs31p_Trs33p COPII fusion | H2O [cytoplasm] + GTP [cytoplasm] + KLMA 80292 M8 COP coated [cytoplasm] → H+ [cytoplasm] + phosphate [cytoplasm] + GDP [cytoplasm] + KLMA 80292 M8[Golgi] [Golgi] | several | - | - | -
KLMA 80292 M9 ERAD misfold sec Kar2p complex | 13 H2O[endoplasmic reticulum] + 13 ATP [endoplasmic reticulum] + KLMA_80292_M9 [endoplasmic reticulum] → 13 H+[endoplasmic reticulum] + 13 phosphate [endoplasmic reticulum] + 13 ADP [endoplasmic reticulum] + KLMA_80292_M9_misf [endoplasmic reticulum] | several | - | - | -
KLMA_80292_M9_ER demanosylation_s_ERAD3A_sec_Mns1p_complex | H2O[endoplasmic reticulum] + KLMA_80292_M9_misf_G1 [endoplasmic reticulum] → D-mannose [endoplasmic reticulum] + KLMA_80292_M9_misf_G2 [endoplasmic reticulum] | several | - | - | -
KLMA_80292_M9_ERNG_FL_NG_Htm1p_Pdi1P complex ER demanosylation | H2O[endoplasmic reticulum] + KLMA_80292_M9_misf_G2 [endoplasmic reticulum] → D-mannose [endoplasmic reticulum] + KLMA_80292_M9_misf_G3 [endoplasmic reticulum] | several | - | - | -
KLMA 80292 M9 cycle accumulation sec acc kar2p complex | 130 H2O[endoplasmic reticulum] + 130 ATP [endoplasmic reticulum] + KLMA_80292_M9_misf2 [endoplasmic reticulum] → 130 H+[endoplasmic reticulum] + 130 phosphate [endoplasmic reticulum] + 130 ADP [endoplasmic reticulum] + KLMA_80292_M9_misfolding_acc [endoplasmic reticulum] | several | - | - | -
KLMA 80322 OG M1 ERAD misfold sec Kar2p complex | 2 H2O[endoplasmic reticulum] + 2 ATP [endoplasmic reticulum] + KLMA_80322_OG_M1 [endoplasmic reticulum] → 2 H+[endoplasmic reticulum] + 2 phosphate [endoplasmic reticulum] + 2 ADP [endoplasmic reticulum] + KLMA_80322_OG_M1_misf [endoplasmic reticulum] | several | - | - | -
KLMA 80322 OG M1 cycle accumulation sec acc kar2p complex | 20 H2O[endoplasmic reticulum] + 20 ATP [endoplasmic reticulum] + KLMA_80322_OG_M1_misf2 [endoplasmic reticulum] → 20 H+[endoplasmic reticulum] + 20 phosphate [endoplasmic reticulum] + 20 ADP [endoplasmic reticulum] + KLMA_80322_OG_M1_misfolding_acc [endoplasmic reticulum] | several | - | - | -
KLMA_80322_OG_M1_COPII_TransM_ERGL1B_sec_Sec12p_Sar1p_Sec23p_Sec24p_Bet1p_Bos1p_complex Pre budding complex forming for soluble proteins | H2O[endoplasmic reticulum] + GTP [endoplasmic reticulum] + KLMA_80322_OG_M1 [endoplasmic reticulum] → H+[endoplasmic reticulum] + GDP [endoplasmic reticulum] + phosphate [endoplasmic reticulum] + KLMA_80322_OG_M1_COP_coated [endoplasmic reticulum] | several | - | - | -
KLMA_80322_OG_M1_COPII_common_ERGLA_Sec12p_Sar1p_Sec23p_Sec24p_Erv29p COPII formation | KLMA_80322_OG_M1_COP_coated [endoplasmic reticulum] → KLMA 80322 OG M1 COP coated [cytoplasm] | several | - | - | -
KLMA_80322_OG_M1_COPII_common_ERGLA_Ypt1p_Uso1p_bug1p_Bet3p_Bet5p_Trs20p_Trs23p_Trs31p_Trs33p COPII fusion | H2O [cytoplasm] + GTP [cytoplasm] + KLMA 80322 OG M1 COP coated [cytoplasm] → H+ [cytoplasm] + phosphate [cytoplasm] + GDP [cytoplasm] + KLMA 80322 OG M1[Golgi] [Golgi] | several | - | - | -
KLMA_80337_GPI_removal of the unsaturated acyl chain at the sn-2 position of diacylglycerol to form lyso-GPI_Per1p | H2O[endoplasmic reticulum] + KLMA_80337_GPI_G2 [endoplasmic reticulum] → oleate [endoplasmic reticulum] + KLMA_80337_GPI_G3 [endoplasmic reticulum] | several | - | - | -
KLMA 80337 GPI G6 GPImisfoldII | H2O[endoplasmic reticulum] + KLMA_80337_GPI_G6_misf_G3 [endoplasmic reticulum] → 6-O-2-O-alpha-D-mannosyl-(1-2)-{alpha-D-mannosyl-2-O-((2-aminoethyl)phosphoryl)-(1-2)-alpha-D-mannosyl-(1-6)-2-O-((2-aminoethyl)phosphoryl)-alpha-D-mannosyl-(1-4)-alpha-D-glucosaminyl}-O-inositol-P-ceramide C (C26) [endoplasmic reticulum] + KLMA_80337_GPI_G6_misf_G4 [endoplasmic reticulum] | several | - | - | -
KLMA 80337 GPI G6 cycle accumulation sec acc kar2p complex | 20 H2O[endoplasmic reticulum] + 20 ATP [endoplasmic reticulum] + KLMA_80337_GPI_G6_misf2 [endoplasmic reticulum] → 20 H+[endoplasmic reticulum] + 20 phosphate [endoplasmic reticulum] + 20 ADP [endoplasmic reticulum] + KLMA_80337_GPI_G6_misfolding_acc [endoplasmic reticulum] | several | - | - | -
KLMA_80379_ERNG_FLI_NG_Cwh41p_complex ER Glycan trimming I | H2O[endoplasmic reticulum] + KLMA_80379_G3M9 [endoplasmic reticulum] → D-glucose[endoplasmic reticulum] + KLMA_80379_G2M9 [endoplasmic reticulum] | several | - | - | -
KLMA_80379_ERNG_FLII_NG_Rot2p_complex ER Glycan trimming II | H2O[endoplasmic reticulum] + KLMA_80379_G2M9 [endoplasmic reticulum] → D-glucose[endoplasmic reticulum] + KLMA_80379_G1M9 [endoplasmic reticulum] | several | - | - | -
KLMA_80379_ERNG_FLIII_NG_Rot2p_complex ER Glycan trimming III | H2O[endoplasmic reticulum] + KLMA_80379_G1M9 [endoplasmic reticulum] → D-glucose[endoplasmic reticulum] + KLMA_80379_M9 [endoplasmic reticulum] | several | - | - | -
KLMA_80379_ERNG_FLIV_NG_Mns1p_complex ER demanosylation I | H2O[endoplasmic reticulum] + KLMA_80379_M9 [endoplasmic reticulum] → D-mannose [endoplasmic reticulum] + KLMA_80379_M8 [endoplasmic reticulum] | several | - | - | -
KLMA_80379_M8_COPII_TransM_ERGL1B_sec_Sec12p_Sar1p_Sec23p_Sec24p_Bet1p_Bos1p_complex Pre budding complex forming for soluble proteins | H2O[endoplasmic reticulum] + GTP [endoplasmic reticulum] + KLMA_80379_M8 [endoplasmic reticulum] → H+[endoplasmic reticulum] + GDP [endoplasmic reticulum] + phosphate [endoplasmic reticulum] + KLMA_80379_M8_COP_coated [endoplasmic reticulum] | several | - | - | -
KLMA_80379_M8_COPII_common_ERGLA_Sec12p_Sar1p_Sec23p_Sec24p_Erv29p COPII formation | KLMA_80379_M8_COP_coated [endoplasmic reticulum] → KLMA 80379 M8 COP coated [cytoplasm] | several | - | - | -
KLMA_80379_M8_COPII_common_ERGLA_Ypt1p_Uso1p_bug1p_Bet3p_Bet5p_Trs20p_Trs23p_Trs31p_Trs33p COPII fusion | H2O [cytoplasm] + GTP [cytoplasm] + KLMA 80379 M8 COP coated [cytoplasm] → H+ [cytoplasm] + phosphate [cytoplasm] + GDP [cytoplasm] + KLMA 80379 M8[Golgi] [Golgi] | several | - | - | -
KLMA 80379 M9 ERAD misfold sec Kar2p complex | 12 H2O[endoplasmic reticulum] + 12 ATP [endoplasmic reticulum] + KLMA_80379_M9 [endoplasmic reticulum] → 12 H+[endoplasmic reticulum] + 12 phosphate [endoplasmic reticulum] + 12 ADP [endoplasmic reticulum] + KLMA_80379_M9_misf [endoplasmic reticulum] | several | - | - | -
KLMA_80379_M9_ER demanosylation_s_ERAD3A_sec_Mns1p_complex | H2O[endoplasmic reticulum] + KLMA_80379_M9_misf_G1 [endoplasmic reticulum] → D-mannose [endoplasmic reticulum] + KLMA_80379_M9_misf_G2 [endoplasmic reticulum] | several | - | - | -
KLMA_80379_M9_ERNG_FL_NG_Htm1p_Pdi1P complex ER demanosylation | H2O[endoplasmic reticulum] + KLMA_80379_M9_misf_G2 [endoplasmic reticulum] → D-mannose [endoplasmic reticulum] + KLMA_80379_M9_misf_G3 [endoplasmic reticulum] | several | - | - | -
KLMA 80379 M9 cycle accumulation sec acc kar2p complex | 120 H2O[endoplasmic reticulum] + 120 ATP [endoplasmic reticulum] + KLMA_80379_M9_misf2 [endoplasmic reticulum] → 120 H+[endoplasmic reticulum] + 120 phosphate [endoplasmic reticulum] + 120 ADP [endoplasmic reticulum] + KLMA_80379_M9_misfolding_acc [endoplasmic reticulum] | several | - | - | -
KLMA 80389 ERAD misfold sec Kar2p complex | 14 H2O[endoplasmic reticulum] + 14 ATP [endoplasmic reticulum] + KLMA_80389 [endoplasmic reticulum] → 14 H+[endoplasmic reticulum] + 14 phosphate [endoplasmic reticulum] + 14 ADP [endoplasmic reticulum] + KLMA_80389_misf [endoplasmic reticulum] | several | - | - | -
KLMA 80389 cycle accumulation sec acc kar2p complex | 140 H2O[endoplasmic reticulum] + 140 ATP [endoplasmic reticulum] + KLMA_80389_misf2 [endoplasmic reticulum] → 140 H+[endoplasmic reticulum] + 140 phosphate [endoplasmic reticulum] + 140 ADP [endoplasmic reticulum] + KLMA_80389_misfolding_acc [endoplasmic reticulum] | several | - | - | -
KLMA_80389_COPII_TransM_ERGL1B_sec_Sec12p_Sar1p_Sec23p_Sec24p_Bet1p_Bos1p_complex Pre budding complex forming for soluble proteins | H2O[endoplasmic reticulum] + GTP [endoplasmic reticulum] + KLMA_80389 [endoplasmic reticulum] → H+[endoplasmic reticulum] + GDP [endoplasmic reticulum] + phosphate [endoplasmic reticulum] + KLMA_80389_COP_coated [endoplasmic reticulum] | several | - | - | -
KLMA_80389_COPII_common_ERGLA_Sec12p_Sar1p_Sec23p_Sec24p_Erv29p COPII formation | KLMA_80389_COP_coated [endoplasmic reticulum] → KLMA 80389 COP coated [cytoplasm] | several | - | - | -
KLMA_80389_COPII_common_ERGLA_Ypt1p_Uso1p_bug1p_Bet3p_Bet5p_Trs20p_Trs23p_Trs31p_Trs33p COPII fusion | H2O [cytoplasm] + GTP [cytoplasm] + KLMA 80389 COP coated [cytoplasm] → H+ [cytoplasm] + phosphate [cytoplasm] + GDP [cytoplasm] + KLMA_80389[Golgi] [Golgi] | several | - | - | -